One subsystem of EMBL GEMs Eremococcus coleocola DSM 15696, a genome-scale metabolic model of Eremococcus coleocola DSM 15696: 35 reactions and 10 genes.
The model file names no subsystems; reactions are grouped by the subsystem or pathway that their identifiers have in BiGG, VMH, KEGG or MetaCyc, so a group may be only a fragment of its pathway.

1. Acetyl-CoA C-acyltransferase (decanoyl-CoA) (r), EC 2.3.1.9
   3-Oxododecanoyl-CoA + CoA => Acetyl-CoA + Decanoyl-CoA (n-C10:0CoA)  (cytosol)
   Genes: WP_028124992.1 or WP_028125839.1

2. Acetyl-CoA C-acetyltransferase, EC 2.3.1.9
   2 Acetyl-CoA <=> Acetoacetyl-CoA + CoA  (cytosol)
   Genes: WP_028124992.1 or WP_028125117.1 or WP_028125839.1 or WP_028125844.1

3. 3-hydroxyacyl-CoA dehydrogenase (acetoacetyl-CoA), EC 1.1.1.35
   Acetoacetyl-CoA + H+ + NADH <=> (S)-3-Hydroxybutanoyl-CoA + NAD+  (cytosol)
   Genes: WP_006418741.1 or WP_028124993.1

4. 3-hydroxyacyl-CoA dehydratase (3-hydroxybutanoyl-CoA), EC 4.2.1.55
   (S)-3-Hydroxybutanoyl-CoA <=> Crotonoyl-CoA + H2O  (cytosol)
   Genes: WP_028124993.1 or WP_028125115.1 or WP_028125837.1 or WP_028125846.1 or WP_034908040.1

5. Acetyl-CoA C-acyltransferase (butanoyl-CoA) (r), EC 2.3.1.9
   Acetyl-CoA + Butanoyl-CoA <=> 3-Oxohexanoyl-CoA + CoA  (cytosol)
   Genes: WP_028124992.1 or WP_028125117.1 or WP_028125839.1

6. 3-hydroxyacyl-CoA dehydrogenase (3-oxohexanoyl-CoA), EC 1.1.1.35
   3-Oxohexanoyl-CoA + H+ + NADH <=> (S)-3-Hydroxyhexanoyl-CoA + NAD+  (cytosol)
   Genes: WP_006418741.1 or WP_028124993.1

7. 3-hydroxyacyl-CoA dehydratase (3-hydroxyhexanoyl-CoA), EC 4.2.1.74
   (S)-3-Hydroxyhexanoyl-CoA <=> H2O + Trans-Hex-2-enoyl-CoA  (cytosol)
   Genes: WP_028124993.1 or WP_028125115.1 or WP_028125837.1 or WP_028125846.1 or WP_034908040.1

8. Acetyl-CoA C-acyltransferase (hexanoyl-CoA) (r), EC 2.3.1.9
   Acetyl-CoA + Hexanoyl-CoA (n-C6:0CoA) <=> 3-Oxooctanoyl-CoA + CoA  (cytosol)
   Genes: WP_028124992.1 or WP_028125839.1

9. 3-hydroxyacyl-CoA dehydrogenase (3-oxooctanoyl-CoA), EC 1.1.1.35
   3-Oxooctanoyl-CoA + H+ + NADH <=> (S)-3-Hydroxyoctanoyl-CoA + NAD+  (cytosol)
   Genes: WP_006418741.1 or WP_028124993.1

10. 3-hydroxyacyl-CoA dehydratase (3-hydroxyoctanoyl-CoA), EC 4.2.1.74
   (S)-3-Hydroxyoctanoyl-CoA <=> H2O + Trans-Oct-2-enoyl-CoA  (cytosol)
   Genes: WP_028124993.1 or WP_028125115.1 or WP_028125837.1 or WP_028125846.1 or WP_034908040.1

11. Acyl-CoA dehydrogenase (octanoyl-CoA), EC 1.3.99.3
   FAD + Octanoyl-CoA (n-C8:0CoA) <=> FADH2 + Trans-Oct-2-enoyl-CoA  (cytosol)

12. Acetyl-CoA C-acyltransferase (octanoyl-CoA) (r), EC 2.3.1.9
   Acetyl-CoA + Octanoyl-CoA (n-C8:0CoA) <=> 3-Oxodecanoyl-CoA + CoA  (cytosol)
   Genes: WP_028124992.1 or WP_028125839.1

13. 3-hydroxyacyl-CoA dehydrogenase (3-oxodecanoyl-CoA), EC 1.1.1.35
   3-Oxodecanoyl-CoA + H+ + NADH <=> (S)-3-Hydroxydecanoyl-CoA + NAD+  (cytosol)
   Genes: WP_006418741.1 or WP_028124993.1

14. 3-hydroxyacyl-CoA dehydratase (3-hydroxydecanoyl-CoA), EC 4.2.1.74
   (S)-3-Hydroxydecanoyl-CoA <=> Trans-Dec-2-enoyl-CoA + H2O  (cytosol)
   Genes: WP_028124993.1 or WP_028125115.1 or WP_028125837.1 or WP_028125846.1 or WP_034908040.1

15. Acyl-CoA dehydrogenase (decanoyl-CoA), EC 1.3.99.3
   Decanoyl-CoA (n-C10:0CoA) + FAD <=> Trans-Dec-2-enoyl-CoA + FADH2  (cytosol)

16. Acetyl-CoA C-acyltransferase (dodecanoyl-CoA) (r), EC 2.3.1.9
   Acetyl-CoA + Dodecanoyl-CoA (n-C12:0CoA) <=> 3-Oxotetradecanoyl-CoA + CoA  (cytosol)
   Genes: WP_028124992.1 or WP_028125839.1

17. 3-hydroxyacyl-CoA dehydrogenase (3-oxotetradecanoyl-CoA), EC 1.1.1.35
   3-Oxotetradecanoyl-CoA + H+ + NADH <=> (S)-3-Hydroxytetradecanoyl-CoA + NAD+  (cytosol)
   Genes: WP_006418741.1 or WP_028124993.1

18. 3-hydroxyacyl-CoA dehydratase (3-hydroxytetradecanoyl-CoA), EC 4.2.1.74
   (S)-3-Hydroxytetradecanoyl-CoA <=> H2O + Trans-Tetradec-2-enoyl-CoA  (cytosol)
   Genes: WP_028124993.1 or WP_028125115.1 or WP_028125837.1 or WP_028125846.1 or WP_034908040.1

19. Acyl-CoA dehydrogenase (tetradecanoyl-CoA), EC 1.3.99.3
   FAD + Tetradecanoyl-CoA (n-C14:0CoA) <=> FADH2 + Trans-Tetradec-2-enoyl-CoA  (cytosol)

20. 3-cis-2-trans-enoyl-CoA isomerase, EC 5.3.3.8
   Tetradecenoyl-CoA (n-C14:1CoA) <=> Trans-Tetradec-2-enoyl-CoA  (cytosol)
   Genes: WP_028125115.1 or WP_028125837.1 or WP_028125846.1

21. Acetyl-CoA C-acyltransferase (tetradecanoyl-CoA) (r), EC 2.3.1.9
   Acetyl-CoA + Tetradecanoyl-CoA (n-C14:0CoA) <=> 3-Oxohexadecanoyl-CoA + CoA  (cytosol)
   Genes: WP_028124992.1 or WP_028125839.1

22. 3-hydroxyacyl-CoA dehydrogenase (3-oxohexadecanoyl-CoA), EC 1.1.1.35
   3-Oxohexadecanoyl-CoA + H+ + NADH <=> (S)-3-Hydroxyhexadecanoyl-CoA + NAD+  (cytosol)
   Genes: WP_006418741.1 or WP_028124993.1

23. 3-hydroxyacyl-CoA dehydratase (3-hydroxyhexadecanoyl-CoA), EC 4.2.1.74
   (S)-3-Hydroxyhexadecanoyl-CoA <=> H2O + Trans-Hexadec-2-enoyl-CoA  (cytosol)
   Genes: WP_028124993.1 or WP_028125115.1 or WP_028125837.1 or WP_028125846.1 or WP_034908040.1

24. Acyl-CoA dehydrogenase (hexadecanoyl-CoA), EC 1.3.99.3
   FAD + Palmitoyl-CoA (n-C16:0CoA) <=> FADH2 + Trans-Hexadec-2-enoyl-CoA  (cytosol)

25. 3-cis-2-trans-enoyl-CoA isomerase, EC 5.3.3.8
   Hexadecenoyl-CoA (n-C16:1CoA) <=> Trans-Hexadec-2-enoyl-CoA  (cytosol)
   Genes: WP_028125115.1 or WP_028125837.1 or WP_028125846.1

26. Acetyl-CoA acyltransferase (hexadecanoyl-CoA), (r)
   3-Oxooctadecanoyl-CoA + CoA <=> Acetyl-CoA + Palmitoyl-CoA (n-C16:0CoA)  (cytosol)
   Genes: WP_028125839.1

27. Acetyl-CoA carboxylase, EC 6.4.1.2
   Acetyl-CoA + ATP + Bicarbonate => ADP + H+ + Malonyl-CoA + Phosphate  (cytosol)

28. Malonyl-CoA-ACP transacylase, EC 2.3.1.86
   Acyl carrier protein + Malonyl-CoA <=> CoA + Malonyl-[acyl-carrier protein]  (cytosol)

29. Acyl-CoA dehydrogenase (dodecanoyl-CoA), EC 1.3.99.3
   Dodecanoyl-CoA (n-C12:0CoA) + FAD => Trans-Dodec-2-enoyl-CoA + FADH2  (cytosol)

30. 3-hydroxyacyl-CoA dehydratase (3-hydroxydodecanoyl-CoA), EC 4.2.1.74
   (S)-3-Hydroxydodecanoyl-CoA <=> Trans-Dodec-2-enoyl-CoA + H2O  (cytosol)
   Genes: WP_028124993.1 or WP_028125115.1 or WP_028125837.1 or WP_028125846.1 or WP_034908040.1

31. Acyl-CoA dehydrogenase (octadecanoyl-CoA)
   FAD + Stearoyl-CoA (n-C18:0CoA) <=> FADH2 + Trans-Octadec-2-enoyl-CoA  (cytosol)

32. 3-cis-2-trans-enoyl-CoA isomerase, EC 5.3.3.8
   Octadecenoyl-CoA (n-C18:1CoA) <=> Trans-Octadec-2-enoyl-CoA  (cytosol)
   Genes: WP_028125115.1 or WP_028125837.1 or WP_028125846.1

33. 3-hydroxyacyl-CoA dehydratase (3-hydroxyoctadecanoyl-CoA), EC 4.2.1.134
   (S)-3-Hydroxyoctadecanoyl-CoA <=> H2O + Trans-Octadec-2-enoyl-CoA  (cytosol)
   Genes: WP_028125115.1 or WP_028125837.1 or WP_028125846.1

34. 3-hydroxyacyl-CoA dehydrogenase (3-oxododecanoyl-CoA), EC 1.1.1.35
   3-Oxododecanoyl-CoA + H+ + NADH <=> (S)-3-Hydroxydodecanoyl-CoA + NAD+  (cytosol)
   Genes: WP_006418741.1 or WP_028124993.1

35. 3-hydroxyacyl-CoA dehydrogenase (3-oxooctadecanoyl-CoA), peroxisomal, EC 1.1.1.35
   3-Oxooctadecanoyl-CoA + H+ + NADH <=> (S)-3-Hydroxyoctadecanoyl-CoA + NAD+  (cytosol)
   Genes: WP_006418741.1

Genes: WP_028124992.1, WP_028125117.1, WP_028125839.1, WP_028125844.1, WP_028125115.1, WP_028125837.1, WP_028125846.1, WP_028124993.1, WP_034908040.1, WP_006418741.1

Subsystem: Membrane Lipid Metabolism